One subsystem of bin_45 (msysbio/microbetag), a genome-scale metabolic model of an organism or community that the file does not name: 3 reactions.
The model file names no subsystems; reactions are grouped by the subsystem or pathway that their identifiers have in BiGG, VMH, KEGG or MetaCyc, so a group may be only a fragment of its pathway.

1. rxn48359_c0
   ATP + L-Phenylalanine + ACP <=> AMP + (3R)-3-amino-4-phenylbutan-2-one-[NRPS-pcp] + PPi  (cytosol)

2. RXN-9677
   4 ATP + Ornithine + L-Leucine + L-Proline + L-Valine + (3R)-3-amino-4-phenylbutan-2-one-[NRPS-pcp] <=> 5-amino-2-(2-{[1-(2-amino-3-phenylpropanoyl)pyrrolidin-2-yl]formamido}-3-methylbutanamido)-N-(5-methyl-2-oxohexan-3-yl)pentanamide-[acp] + 4 PPi + 4 AMP + 8 H+  (cytosol)

3. rxn42007_c0
   2 5-amino-2-(2-{[1-(2-amino-3-phenylpropanoyl)pyrrolidin-2-yl]formamido}-3-methylbutanamido)-N-(5-methyl-2-oxohexan-3-yl)pentanamide-[acp] <=> 2 H+ + Gramicidin S + 2 ACP  (cytosol)

Subsystem: gramicidin S biosynthesis